1263029.0 (lanl/friendlyNets): Pentose phosphate pathway
Organism: Firmicutes bacterium CAG:552
8 reactions and 6 genes.
The model file names no subsystems; reactions are grouped by the subsystem or pathway that their identifiers have in BiGG, VMH, KEGG or MetaCyc, so a group may be only a fragment of its pathway.

1. 2-Deoxy-D-ribose 1-phosphate 1,5-phosphomutase, EC 5.4.2.7
   deoxyribose-1-phosphate ⇌ deoxyribose-5-phosphate  (cytosol)
   Genes: CDB24833.1

2. 2-deoxy-D-ribose-5-phosphate acetaldehyde-lyase (D-glyceraldehyde-3-phosphate-forming), EC 4.1.2.4
   deoxyribose-5-phosphate ⇌ Acetaldehyde + Glyceraldehyde3-phosphate  (cytosol)
   Genes: CDB25328.1

3. Sedoheptulose-7-phosphate:D-glyceraldehyde-3-phosphate glycolaldehyde transferase, EC 2.2.1.1
   Sedoheptulose7-phosphate + Glyceraldehyde3-phosphate ⇌ ribose-5-phosphate + D-Xylulose5-phosphate  (cytosol)
   Genes: CDB25078.1

4. D-ribose-5-phosphate aldose-ketose-isomerase, EC 5.3.1.6
   ribose-5-phosphate ⇌ D-Ribulose5-phosphate  (cytosol)
   Genes: CDB26623.1

5. D-Ribulose-5-phosphate 3-epimerase, EC 5.1.3.1
   D-Ribulose5-phosphate ⇌ D-Xylulose5-phosphate  (cytosol)
   Genes: CDB26983.1

6. ATP:D-ribose-5-phosphate diphosphotransferase, EC 2.7.6.1
   ATP + ribose-5-phosphate ⇌ AMP + H+ + PRPP  (cytosol)
   Genes: CDB24969.1

7. D-Ribose 1,5-phosphomutase, EC 5.4.2.2, 5.4.2.7
   Ribose 1-phosphate ⇌ ribose-5-phosphate  (cytosol)
   Genes: CDB24833.1

8. TRANSALDOL-RXN, EC 2.2.1.2
   Glyceraldehyde3-phosphate + Sedoheptulose7-phosphate → D-Erythrose4-phosphate + 6-O-phosphonato-beta-D-fructofuranose  (cytosol)